A KEGG organism pathway
Organism: Alcanivorax sp. NBRC 101098 (Prokaryotes > Bacteria > other Gammaproteobacteria > Alcanivorax)
Projected from a reference pathway through KEGG orthologs, so not all of it need apply to this organism.

## Reactions
  Geranoyl-CoA => 3-(4-Methylpent-3-en-1-yl)pent-2-enedioyl-CoA. ATP + Geranoyl-CoA + HCO3- <=> ADP + Orthophosphate + 3-(4-Methylpent-3-en-1-yl)pent-2-enedioyl-CoA (R03494, EC 6.4.1.5). Catalysed by geranyl-CoA carboxylase alpha subunit: AS19_10490; geranyl-CoA carboxylase beta subunit: AS19_10520.
  3-(4-Methylpent-3-en-1-yl)pent-2-enedioyl-CoA => 3-Hydroxy-3-(4-methylpent-3-en-1-yl)glutaryl-CoA. 3-Hydroxy-3-(4-methylpent-3-en-1-yl)glutaryl-CoA <=> 3-(4-Methylpent-3-en-1-yl)pent-2-enedioyl-CoA + H2O (R03493, EC 4.2.1.57). Catalysed by isohexenylglutaconyl-CoA hydratase: AS19_10500.
  3-Hydroxy-3-(4-methylpent-3-en-1-yl)glutaryl-CoA => 7-Methyl-3-oxo-6-octenoyl-CoA. 3-Hydroxy-3-(4-methylpent-3-en-1-yl)glutaryl-CoA <=> 7-Methyl-3-oxo-6-octenoyl-CoA + Acetate (R08090, EC 4.1.3.4). Catalysed by hydroxymethylglutaryl-CoA lyase: AS19_27230.
  7-Methyl-3-oxo-6-octenoyl-CoA => 5-Methylhex-4-enoyl-CoA. 7-Methyl-3-oxo-6-octenoyl-CoA + CoA <=> 5-Methylhex-4-enoyl-CoA + Acetyl-CoA (R08091, EC 2.3.1.16). Catalysed by acetyl-CoA acyltransferase: AS19_02620, AS19_17080, AS19_25120.
  (2E)-5-Methylhexa-2,4-dienoyl-CoA => 3-Hydroxy-5-methylhex-4-enoyl-CoA. (2E)-5-Methylhexa-2,4-dienoyl-CoA + H2O <=> 3-Hydroxy-5-methylhex-4-enoyl-CoA (R08093, EC 4.2.1.17). Catalysed by 3-hydroxyacyl-CoA dehydrogenase / enoyl-CoA hydratase / 3-hydroxybutyryl-CoA epimerase: AS19_16180; 3-hydroxyacyl-CoA dehydrogenase / enoyl-CoA hydratase / 3-hydroxybutyryl-CoA epimerase / enoyl-CoA isomerase: AS19_17070.
  3-Hydroxy-5-methylhex-4-enoyl-CoA => 5-Methyl-3-oxo-4-hexenoyl-CoA. 3-Hydroxy-5-methylhex-4-enoyl-CoA + NAD+ <=> 5-Methyl-3-oxo-4-hexenoyl-CoA + NADH + H+ (R08094, EC 1.1.1.35). Catalysed by 3-hydroxyacyl-CoA dehydrogenase / enoyl-CoA hydratase / 3-hydroxybutyryl-CoA epimerase: AS19_16180; 3-hydroxyacyl-CoA dehydrogenase / enoyl-CoA hydratase / 3-hydroxybutyryl-CoA epimerase / enoyl-CoA isomerase: AS19_17070.
  5-Methyl-3-oxo-4-hexenoyl-CoA => 3-Methylcrotonyl-CoA. 5-Methyl-3-oxo-4-hexenoyl-CoA + CoA <=> 3-Methylcrotonyl-CoA + Acetyl-CoA (R08095, EC 2.3.1.16). Catalysed by acetyl-CoA acyltransferase: AS19_02620, AS19_17080, AS19_25120.
  cis-2-Methyl-5-isopropylhexa-2,5-dienoyl-CoA => 3-Hydroxy-2,6-dimethyl-5-methylene-heptanoyl-CoA. cis-2-Methyl-5-isopropylhexa-2,5-dienoyl-CoA + H2O <=> 3-Hydroxy-2,6-dimethyl-5-methylene-heptanoyl-CoA (R06411, EC 4.2.1.17). Catalysed by 3-hydroxyacyl-CoA dehydrogenase / enoyl-CoA hydratase / 3-hydroxybutyryl-CoA epimerase: AS19_16180; 3-hydroxyacyl-CoA dehydrogenase / enoyl-CoA hydratase / 3-hydroxybutyryl-CoA epimerase / enoyl-CoA isomerase: AS19_17070.
  trans-2-Methyl-5-isopropylhexa-2,5-dienoyl-CoA => 3-Hydroxy-2,6-dimethyl-5-methylene-heptanoyl-CoA. trans-2-Methyl-5-isopropylhexa-2,5-dienoyl-CoA + H2O <=> 3-Hydroxy-2,6-dimethyl-5-methylene-heptanoyl-CoA (R06412, EC 4.2.1.17). Catalysed by 3-hydroxyacyl-CoA dehydrogenase / enoyl-CoA hydratase / 3-hydroxybutyryl-CoA epimerase: AS19_16180; 3-hydroxyacyl-CoA dehydrogenase / enoyl-CoA hydratase / 3-hydroxybutyryl-CoA epimerase / enoyl-CoA isomerase: AS19_17070.
  Links (R)-(+)-Citronellal and Citronellate. (R)-(+)-Citronellal + NAD+ + H2O <=> Citronellate + NADH + H+ (R08087, EC 1.2.1.-). Catalysed by citronellol/citronellal dehydrogenase: AS19_10530.
  Citronellate => Citronellyl-CoA. Citronellate + CoA + ATP <=> Citronellyl-CoA + AMP + Diphosphate (R08088, EC 6.2.1.-). Catalysed by citronellyl-CoA synthetase: AS19_10480.
  Citronellyl-CoA => Geranoyl-CoA. Citronellyl-CoA + Acceptor <=> Geranoyl-CoA + Reduced acceptor (R08089, EC 1.3.99.-). Catalysed by citronellyl-CoA dehydrogenase: AS19_10510.
  Links (S)-(-)-Citronellal and Citronellate. (S)-(-)-Citronellal + NAD+ + H2O <=> Citronellate + NADH + H+ (R08096, EC 1.2.1.-). Catalysed by citronellol/citronellal dehydrogenase: AS19_10530.
  Links beta-Citronellol and (R)-(+)-Citronellal. beta-Citronellol + NAD+ <=> (R)-(+)-Citronellal + NADH + H+ (R10125, EC 1.1.1.-). Catalysed by citronellol/citronellal dehydrogenase: AS19_10530.
  Links (-)-Citronellol and (S)-(-)-Citronellal. (-)-Citronellol + NAD+ <=> (S)-(-)-Citronellal + NADH + H+ (R10126, EC 1.1.1.-). Catalysed by citronellol/citronellal dehydrogenase: AS19_10530.

This pathway is Pinene, camphor and geraniol degradation - Alcanivorax sp. NBRC 101098.
KEGG pathway aln00907
Class: Metabolism > Metabolism of terpenoids and polyketides
